Cardiolipin Biosynthesis CL(i-13:0/14:0/15:0/i-21:0) (SMP0310453)

Organism: Mus musculus
Category: Metabolite Pathway / Metabolic

Description
Cardiolipin (CL) is an important component of the inner mitochondrial membrane where it constitutes about 20% of the total lipid composition. It is essential for the optimal function of numerous enzymes that are involved in mitochondrial energy metabolism (Wikipedia). Cardiolipin biosynthesis occurs mainly in the mitochondria, but there also exists an alternative synthesis route for CDP-diacylglycerol that takes place in the endoplasmic reticulum. This second route may supplement this pathway. All membrane-localized enzymes are coloured dark green in the image. First, dihydroxyacetone phosphate (or glycerone phosphate) from glycolysis is used by the cytosolic enzyme glycerol-3-phosphate dehydrogenase [NAD(+)] to synthesize sn-glycerol 3-phosphate. Second, the mitochondrial outer membrane enzyme glycerol-3-phosphate acyltransferase esterifies an acyl-group to the sn-1 position of sn-glycerol 3-phosphate to form 1-acyl-sn-glycerol 3-phosphate (lysophosphatidic acid or LPA). Third, the enzyme 1-acyl-sn-glycerol-3-phosphate acyltransferase converts LPA into phosphatidic acid (PA or 1,2-diacyl-sn-glycerol 3-phosphate) by esterifying an acyl-group to the sn-2 position of the glycerol backbone. PA is then transferred to the inner mitochondrial membrane to continue cardiolipin synthesis. Fourth, magnesium-dependent phosphatidate cytidylyltransferase catalyzes the conversion of PA into CDP-diacylglycerol. Fifth, CDP-diacylglycerol--glycerol-3-phosphate 3-phosphatidyltransferase synthesizes phosphatidylglycerophosphate (PGP). Sixth, phosphatidylglycerophosphatase and protein-tyrosine phosphatase dephosphorylates PGP to form phosphatidylglycerol (PG). Last, cardiolipin synthase catalyzes the synthesis of cardiolipin by transferring a phosphatidyl group from a second CDP-diacylglycerol to PG. It requires a divalent metal cation cofactor.

Reactions among these elements
1. Dihydroxyacetone phosphate + NADH => Glycerol 3-phosphate + NAD; catalysed by Glycerol-3-phosphate dehydrogenase [NAD(+)], cytoplasmic (Gpd1)
2. Isotridecanoyl-CoA + Glycerol 3-phosphate => Coenzyme A + LysoPA(i-13:0/0:0); catalysed by Glycerol-3-phosphate acyltransferase

Proteins
Glycerol-3-phosphate dehydrogenase [NAD(+)], cytoplasmic (Gpd1, P13707); Glycerol-3-phosphate dehydrogenase [NAD(+)], cytoplasmic (Gpd1, Q5DTS5); 1-Acyl-sn-glycerol-3-phosphate acyltransferase epsilon (Agpat5, Q9D1E8); 1-acyl-sn-glycerol-3-phosphate acyltransferase epsilon (Agpat5, Q8CGN6); Phosphatidate cytidylyltransferase 2 (Cds2, Q99L43); Phosphatidate cytidylyltransferase 2 (Cds2, Q6NSU1); CDP-diacylglycerol--glycerol-3-phosphate 3-phosphatidyltransferase, mitochondrial (Pgs1, Q8BHF7); CDP-diacylglycerol--glycerol-3-phosphate 3-phosphatidyltransferase, mitochondrial (Pgs1, Q8R4R7); Phosphatidylglycerophosphatase and protein-tyrosine phosphatase 1 (Ptpmt1, Q66GT5); Phosphatidylglycerophosphatase and protein-tyrosine phosphatase 1 (Ptpmt1, Q9D622); Glycerol-3-phosphate acyltransferase; Cardiolipin synthase

Genes in the diagram
Gpam, Crls1

Metabolites
Coenzyme A; Cytidine monophosphate; Cytidine triphosphate; Dihydroxyacetone phosphate; Glycerol 3-phosphate; Hydrogen Ion; Isotridecanoyl-CoA; LysoPA(i-13:0/0:0); NAD; NADH; PG(16:0/16:0); Phosphate; Pyrophosphate; Tetradecanoyl-CoA ; Water

References
PMID 3027100, PMID 3755721, PMID 3015943, PMID 1721057, PMID 16682971, PMID 16141072